One subsystem of Generated by homology with MetaCyc database (JunGeng/Microbiota-D3), a genome-scale metabolic model of an organism or community that the file does not name: 3 reactions and 3 genes.

- D-glyceraldehyde 3-phosphate + NAD+ + phosphate ⇌ 3-phospho-D-glyceroyl-phosphate + NADH + H+ in the system. glyceraldehyde-3-phosphate dehydrogenase;NAD-dependent glyceraldehyde-3-phosphate dehydrogenase;NAD+-dependent glyceraldehyde-3-phosphate dehydrogenase;glyceraldehyde 3-phosphate dehydrogenase (EC 1.2.1.12), encoded by WP_003527867.1.
- ATP + 3-phospho-D-glycerate ⇌ ADP + 3-phospho-D-glyceroyl-phosphate in the system. phosphoglycerate kinase;3-phosphoglycerate kinase (EC 2.7.2.3), encoded by WP_022236228.1.
- D-glucose-6-phosphate ⇌ beta-D-fructofuranose 6-phosphate in the system. phosphohexose isomerase;phosphoglucose isomerase;glucose-6-phosphate isomerase;Glucose-6-phosphate isomerase;glucose 6-phosphate isomerase (EC 5.3.1.9), encoded by WP_003527985.1.

Subsystem: sucrose biosynthesis I (from photosynthesis)